One subsystem of Lactobacillus helveticus CIRM-BIA 104 (Tjmoutinho/Lactobacillus), a genome-scale metabolic model of Lactobacillus helveticus: 3 reactions and 5 genes.
The model file names no subsystems; reactions are grouped by the subsystem or pathway that their identifiers have in BiGG, VMH, KEGG or MetaCyc, so a group may be only a fragment of its pathway.

- ATP + Glycerol <-> ADP + H+ + Glycerol-3-phosphate in the cytosol. ATP:glycerol 3-phosphotransferase (EC 2.7.1.30), encoded by 1226333_._3_._peg_._887 or 1226333_._3_._peg_._888 or 1226333_._3_._peg_._889.
- NAD + Glycerol <-> NADH + H+ + D-Glyceraldehyde in the cytosol. Glycerol:NAD+ oxidoreductase (EC 1.1.1.-, 1.1.1.1, 1.1.1.21), encoded by 1226333_._3_._peg_._721.
- ATP + Glycerone <-> ADP + H+ + Glycerone-phosphate in the cytosol. ATP:glycerone phosphotransferase (EC 2.7.1.29), encoded by 1226333_._3_._peg_._1116.

Subsystem: Glycerolipid metabolism